Pathway: Phosphotransferase system (PTS) - Curtobacterium sp. 458
KEGG pathway curb02060
Organism: Curtobacterium sp. 458 (Prokaryotes > Bacteria > Actinomycetota > Curtobacterium)
Genes are placed on KEGG's reference pathway by orthology. The organism may not use every step.
Only part of this genome's gene assignments is listed here.
Class: Environmental Information Processing > Membrane transport

Genes:
  ptsP (QPJ90_11155): phosphoenolpyruvate-protein phosphotransferase (PTS system enzyme I) [K08483; EC 2.7.3.9]
